Glutathione metabolism in Acinetobacter baumannii AB 1594 8
Subsystem of AGORA2 Acinetobacter baumannii AB 1594 8, a genome-scale metabolic model of Acinetobacter baumannii AB 1594 8, version 2.01. It holds 7 reactions and 11 genes.

1. (5-Glutamyl)-peptide:amino-acid 5-glutamyltransferase, EC 2.3.2.2
   L-3-Cyanoalanine + L-glutamate + H+ ⇌ gamma-Glutamyl-beta-cyanoalanine + H2O  (cytosol)
   Genes: B743_RS0119375

2. (5-Glutamyl)-peptide:amino-acid 5-glutamyltransferase, EC 2.3.2.2
   L-3-Cyanoalanine + L-glutamate + 2 H+ → gamma-Glutamyl-3-aminopropiononitrile + CO2 + H2O  (cytosol)
   Genes: B743_RS0119375

3. Alanyl Aminopeptidase (Cys-Gly), EC 3.4.11.1, 3.4.11.2, 3.4.11.23, 3.4.13.-, 3.4.13.18
   L-cysteinylglycine + H2O → L-cysteine + Glycine  (cytosol)
   Genes: (B743_RS0102855 or B743_RS0110285) or B743_RS0116865 or (B743_RS0103005 or B743_RS0113970) or B743_RS0118780

4. Gamma-Glutamylcysteine Synthetase, EC 6.3.2.2
   ATP + L-cysteine + L-glutamate → ADP + gamma-L-Glutamyl-L-cysteine + H+ + phosphate  (cytosol)
   Genes: B743_RS0109960

5. Glutathione Synthetase, EC 6.3.2.3
   ATP + gamma-L-Glutamyl-L-cysteine + Glycine → ADP + Reduced glutathione + H+ + phosphate  (cytosol)
   Genes: B743_RS0106870

6. Glutathione Peroxidase, EC 1.11.1.9
   2 Reduced glutathione + Hydrogen peroxide → Oxidized glutathione + 2 H2O  (cytosol)
   Genes: B743_RS0112600 or B743_RS0117835

7. Gamma-glutamyltransferase, EC 2.3.2.2
   L-cysteinylglycine + L-glutamate → Reduced glutathione + H2O  (cytosol)
   Genes: B743_RS0119375